Alanine and Aspartate Metabolism in an organism or community that the file does not name
Subsystem of E. coli iJR904 (bioasp/meneco-pp), a genome-scale metabolic model of an organism or community that the file does not name. It holds 7 reactions.
The model file names no subsystems; reactions are grouped by the subsystem or pathway that their identifiers have in BiGG, VMH, KEGG or MetaCyc, so a group may be only a fragment of its pathway.

reaction | equation | compartment | EC | gene rule | PMID
ALAR: Alanine racemase | ala-L ⇌ ala-D | cytosol | 5.1.1.1 | - | -
DAAD: D-Amino acid dehydrogenase | ala-D + FAD + H2O → Pyruvate + FADH2 + Ammonium | cytosol | 1.4.99.1 | - | -
ALATA_L: L-alanine transaminase | 2-Oxoglutarate + ala-L ⇌ Pyruvate + glu-L | cytosol | 2.6.1.2 | - | -
ASPTA: Aspartate transaminase | 2-Oxoglutarate + asp-L ⇌ glu-L + Oxaloacetate | cytosol | 2.6.1.1 | - | -
ASNN: L-asparaginase | asn-L + H2O → asp-L + Ammonium | cytosol | 3.5.1.1, 3.5.1.38, 3.5.5.4 | - | -
ASNS1: Asparagine synthase (glutamine-hydrolysing) | asp-L + ATP C10H12N5O13P3 + gln-L + H2O → H+ + glu-L + Diphosphate + asn-L + AMP C10H12N5O7P | cytosol | 6.3.5.4 | - | -
ASNS2: Asparagine synthetase | asp-L + ATP C10H12N5O13P3 + Ammonium → H+ + Diphosphate + asn-L + AMP C10H12N5O7P | cytosol | 6.3.1.1, 6.3.5.4 | - | -